glyoxylate cycle in Pseudomonas putida KT2440
Subsystem of RA7 (SystemsBioinformatics/pub-data), a genome-scale metabolic model of Pseudomonas putida KT2440. It holds 6 reactions and 7 genes.

reaction | equation | compartment | EC | gene rule | PMID
citrate synthase; | acetyl-CoA + oxaloacetate + H2O => citrate + CoA + H+ | system | 2.3.3.16, 2.3.3.1 | PP_4194 | -
aconitase;citrate hydro-lyase (cis-aconitate-forming);aconitate hydratase;citrate dehydratase;Cytoplasmic aconitate hydratase | citrate <=> cis-aconitate + H2O | system | - | PP_2112 or PP_2336 or PP_2339 | -
aconitate hydratase;D-threo-isocitrate hydro-lyase (cis-aconitate-forming);aconitase | cis-aconitate + H2O <=> D-threo-isocitrate | system | - | PP_2112 or PP_2336 or PP_2339 | -
isocitrate lyase | D-threo-isocitrate <=> glyoxylate + succinate | system | 4.1.3.1 | PP_4116 | -
malate synthase A;malate synthase G | acetyl-CoA + glyoxylate + H2O => CoA + (S)-malate + H+ | system | 2.3.3.9 | PP_0356 | -
malate dehydrogenase;malate dehydrogenase (NAD);malate dehydrogenase (NAD-linked) | (S)-malate + NAD+ <=> NADH + oxaloacetate + H+ | system | 1.1.1.37 | PP_0654 | -